Polycyclic aromatic hydrocarbon degradation in Brucella melitensis biotype 1 (strain 16M / ATCC 23456 / NCTC 10094)
Subsystem of Path2Models BMID000000140428, a genome-scale metabolic model of Brucella melitensis biotype 1 (strain 16M / ATCC 23456 / NCTC 10094). It holds 10 reactions and 15 genes.
The model assigns no subsystems; reactions are grouped by the KEGG pathway of their KEGG reaction, so a group may be only a fragment of its pathway. Arrows are two-way because the pipeline did not curate directions.

1. Protocatechuate:oxygen 3,4-oxidoreductase (decyclizing) (MNXR4119_i), EC 1.13.11.3
   2 H(+) + 3-carboxy-cis,cis-muconate(3-) <-> 3,4-dihydroxybenzoate + dioxygen  (intracellular)
   Genes: pcaG [BMEII0635] or pcaH [BMEII0636]

2. salicylate,NADH:oxygen oxidoreductase (1-hydroxylating, decarboxylating) (MNXR7212_i), EC 1.14.13.1
   2 H(+) + NADH(2-) + salicylate + dioxygen <-> CO(2) + catechol + H2O + NAD(+)  (intracellular)
   Genes: BME_RS05090 [BMEI1017] or BME_RS06070 [BMEI1207]

3. 1-hydroxy-2-naphthoate,NADH:oxygen oxidoreductase (2-hydroxylating, decarboxylating) (MNXR16236_i), EC 1.14.13.1, 1.14.13.135
   2 H(+) + NADH(2-) + 1-hydroxy-2-naphthoate + dioxygen <-> CO(2) + H2O + NAD(+) + naphthalene-1,2-diol  (intracellular)
   Genes: BME_RS05090 [BMEI1017] or BME_RS06070 [BMEI1207]

4. phenanthrene 9,10-monooxygenase (MNXR16241_i), EC 1.14.13.-
   H2O + 9,10-epoxy-9,10-dihydrophenanthrene + NAD(+) <-> H(+) + NADH(2-) + phenanthrene + dioxygen  (intracellular)
   Genes: BME_RS04570 [BMEI0919]

5. R05655 (MNXR16243_i), EC 1.14.13.-
   H2O + 1-phenanthrol + NAD(+) <-> H(+) + NADH(2-) + phenanthrene + dioxygen  (intracellular)
   Genes: BME_RS04570 [BMEI0919]

6. phenanthrene 1,2-monooxygenase (MNXR16242_i), EC 1.14.13.-
   H2O + 1,2-epoxy-1,2-dihydrophenanthrene + NAD(+) <-> H(+) + NADH(2-) + phenanthrene + dioxygen  (intracellular)
   Genes: BME_RS04570 [BMEI0919]

7. R07687 (MNXR60478_i), EC 1.14.-.-
   2 H(+) + dioxygen + acene + 2 e(-) <-> Anthracene-9,10-dihydrodiol  (intracellular)
   Genes: BME_RS14490 [BMEII0879]

8. R05657 (MNXR59905_i), EC 2.1.1.-
   1-phenanthrol + CH3-R <-> L-argininium(1+) + 1-methoxyphenanthrene  (intracellular)
   Genes: BME_RS00375 [BMEI0081] or BME_RS00810 [BMEI0171] or BME_RS02160 [BMEI0429] or BME_RS02220 [BMEI0444] or BME_RS04255 [BMEI0852] or BME_RS07650 [BMEI1534] or BME_RS09080 [BMEI1834] or BMEII0828 or BMEII0829

9. R09180 (MNXR61052_i), EC 2.1.1.-
   CH3-R + 1-Hydroxy-6-methoxypyrene <-> 1,6-Dimethoxypyrene + L-argininium(1+)  (intracellular)
   Genes: BME_RS00375 [BMEI0081] or BME_RS00810 [BMEI0171] or BME_RS02160 [BMEI0429] or BME_RS02220 [BMEI0444] or BME_RS04255 [BMEI0852] or BME_RS07650 [BMEI1534] or BME_RS09080 [BMEI1834] or BMEII0828 or BMEII0829

10. R09177 (MNXR18659_i), EC 2.1.1.-
   H(+) + S-adenosyl-L-homocysteine + 1-Methoxypyrene <-> S-adenosyl-L-methionine + 1-Hydroxypyrene  (intracellular)
   Genes: BME_RS00375 [BMEI0081] or BME_RS00810 [BMEI0171] or BME_RS02160 [BMEI0429] or BME_RS02220 [BMEI0444] or BME_RS04255 [BMEI0852] or BME_RS07650 [BMEI1534] or BME_RS09080 [BMEI1834] or BMEII0828 or BMEII0829

Genes: pcaG, pcaH, BME_RS05090, BME_RS06070, BME_RS04570, BME_RS00375, BME_RS00810, BME_RS02160, BME_RS02220, BME_RS04255, BME_RS07650, BME_RS09080, BMEII0828, BMEII0829, BME_RS14490